Path2Models BMID000000141630: Polycyclic aromatic hydrocarbon degradation
Organism: Salmonella enterica subsp. enterica serovar Typhi str. P-stx-12
1 reaction and 1 gene.
The model assigns no subsystems; reactions are grouped by the KEGG pathway of their KEGG reaction, so a group may be only a fragment of its pathway. Arrows are two-way because the pipeline did not curate directions.

1. salicylate,NADH:oxygen oxidoreductase (1-hydroxylating, decarboxylating), EC 1.14.13.1
   2 H(+) + NADH(2-) + salicylate + dioxygen <-> CO(2) + catechol + H2O + NAD(+)  (intracellular)
   Genes: MetaCyc_GH9O_839_MONOMER
   KEGG R00818